A KEGG organism pathway
Organism: Cronobacter sakazakii ES15 (Prokaryotes > Bacteria > Enterobacteria > Cronobacter) (part 6 of 9)
The steps and any description are KEGG's general ones. This genome's genes are matched to them by orthology.

Further reactions:
* L-Lysine <=> D-Lysine (R00460, EC 5.1.1.10). Catalysed by amino-acid racemase: ES15_0729.
* 2-Oxoadipate <=> (R)-2-Hydroxyglutarate. 2-Oxoadipate + Oxygen <=> (R)-2-Hydroxyglutarate + CO2 (R13011, EC 1.13.11.93). Catalysed by 2-oxoadipate dioxygenase/decarboxylase: ES15_1898.
* (R)-2-Hydroxyglutarate <=> 2-Oxoglutarate (R13036, EC 1.1.-.-). Catalysed by (R)-2-hydroxyglutarate dehydrogenase: ES15_2253.
* Hydroxypyruvate <=> D-Glycerate. D-Glycerate + NAD+ <=> Hydroxypyruvate + NADH + H+ (R01388, EC 1.1.1.81). Catalysed by glyoxylate/hydroxypyruvate/2-ketogluconate reductase: ES15_0144; glyoxylate/hydroxypyruvate reductase: ghrA (ES15_2445).
* D-Glycerate <=> 2-Phospho-D-glycerate. D-Glycerate + ATP <=> 2-Phospho-D-glycerate + ADP (R08572, EC 2.7.1.165). Catalysed by glycerate 2-kinase: glxK (ES15_2879).
* 2-Phosphoglycolate <=> Glycolate. 2-Phosphoglycolate + H2O <=> Glycolate + Orthophosphate (R01334, EC 3.1.3.18). Catalysed by phosphoglycolate phosphatase: ES15_0285.
* Hydroxypyruvate <=> D-Glycerate. D-Glycerate + NADP+ <=> Hydroxypyruvate + NADPH + H+ (R01392, EC 1.1.1.79, 1.1.1.81). Catalysed by glyoxylate/hydroxypyruvate/2-ketogluconate reductase: ES15_0144; glyoxylate/hydroxypyruvate reductase: ghrA.
* Uridine <=> alpha-D-Ribose 1-phosphate. Uridine + Orthophosphate <=> Uracil + alpha-D-Ribose 1-phosphate (R01876, EC 2.4.2.2, 2.4.2.3). Catalysed by uridine phosphorylase: udp (ES15_3660); purine/pyrimidine-nucleoside phosphorylase: ES15_2992.
* D-Xylulose <=> D-Xylulose 5-phosphate. ATP + D-Xylulose <=> ADP + D-Xylulose 5-phosphate (R01639, EC 2.7.1.17). Catalysed by xylulokinase: ES15_0134.
* Cob(II)yrinate a,c diamide <=> Adenosyl cobyrinate a,c diamide. 2 ATP + 2 Cob(II)yrinate a,c diamide + [Reduced NADPH---hemoprotein reductase] <=> 2 Triphosphate + 2 Adenosyl cobyrinate a,c diamide + [Oxidized NADPH---hemoprotein reductase] (R12184, EC 2.5.1.17). Catalysed by cob(I)alamin adenosyltransferase: ES15_1795.
* 5-Carboxy-2-pentenoyl-CoA <=> (3S)-3-Hydroxyadipyl-CoA. 5-Carboxy-2-pentenoyl-CoA + H2O <=> (3S)-3-Hydroxyadipyl-CoA (R06942, EC 4.2.1.17). Catalysed by 3-hydroxyacyl-CoA dehydrogenase / enoyl-CoA hydratase / 3-hydroxybutyryl-CoA epimerase: fadJ; 3-hydroxyacyl-CoA dehydrogenase / enoyl-CoA hydratase / 3-hydroxybutyryl-CoA epimerase / enoyl-CoA isomerase: fadB.
* (3S)-3-Hydroxyadipyl-CoA <=> 3-Oxoadipyl-CoA. (3S)-3-Hydroxyadipyl-CoA + NAD+ <=> 3-Oxoadipyl-CoA + NADH + H+ (R06941, EC 1.1.1.35). Catalysed by 3-hydroxyacyl-CoA dehydrogenase / enoyl-CoA hydratase / 3-hydroxybutyryl-CoA epimerase: fadJ; 3-hydroxyacyl-CoA dehydrogenase / enoyl-CoA hydratase / 3-hydroxybutyryl-CoA epimerase / enoyl-CoA isomerase: fadB.
* 3-Oxoadipyl-CoA <=> Succinyl-CoA. Succinyl-CoA + Acetyl-CoA <=> CoA + 3-Oxoadipyl-CoA (R00829, EC 2.3.1.16). Catalysed by acetyl-CoA acyltransferase: fadA1, fadA2.
* 3,4-Dihydroxy-L-phenylalanine <=> 4,5-seco-Dopa. 3,4-Dihydroxy-L-phenylalanine + Oxygen <=> 4,5-seco-Dopa (R08836, EC 1.13.11.-). Catalysed by 4,5-DOPA dioxygenase extradiol: ES15_0643.
* Coproporphyrin III <=> Fe-coproporphyrin III. Fe-coproporphyrin III + 2 H+ <=> Coproporphyrin III + Fe2+ (R11329, EC 4.99.1.9). Catalysed by protoporphyrin/coproporphyrin ferrochelatase: hemH.
* L-Leucine <=> 4-Methyl-2-oxopentanoate. L-Leucine + 2-Oxoglutarate <=> 4-Methyl-2-oxopentanoate + L-Glutamate (R01090, EC 2.6.1.42). Catalysed by branched-chain amino acid aminotransferase: ilvE.
* Oxaloacetate <=> L-Aspartate. L-Aspartate + 2-Oxoglutarate <=> Oxaloacetate + L-Glutamate (R00355, EC 2.6.1.1). Catalysed by aspartate aminotransferase: aspC.
* Pyruvate <=> L-Alanine. L-Alanine + 2-Oxoglutarate <=> Pyruvate + L-Glutamate (R00258, EC 2.6.1.2). Catalysed by alanine-synthesizing transaminase: alaA (ES15_1184).
* N-Acetyl-L-citrulline <=> L-Citrulline. N-Acetyl-L-citrulline + H2O <=> Acetate + L-Citrulline (R09107, EC 3.5.1.16). Catalysed by acetylornithine deacetylase: argE.
* Anthraniloyl-CoA <=> 2-Methylquinolin-4-ol. Anthraniloyl-CoA + 2 Malonyl-CoA <=> 2-Methylquinolin-4-ol + 3 CO2 + 3 CoA (R12049, EC 2.3.1.-). Catalysed by acyl carrier protein: ES15_2392.
* Indoleglycerol phosphate <=> Indole. Indoleglycerol phosphate <=> Indole + D-Glyceraldehyde 3-phosphate (R02340, EC 4.2.1.20). Catalysed by tryptophan synthase alpha chain: trpA; tryptophan synthase beta chain: trpB.
* Acetate <=> Acetyl-CoA. ATP + Acetate + CoA <=> AMP + Diphosphate + Acetyl-CoA (R00235, EC 6.2.1.1). Catalysed by acetyl-CoA synthetase: acs (ES15_0440).
* CO2 <=> Formate. CO2 + Hydrogen <=> Formate (R12754, EC 1.17.98.5). Catalysed by formate dehydrogenase (hydrogenase) / hydrogen-dependent carbon dioxide reductase: ES15_2211, ES15_2212, ES15_2215.
* 5,10-Methylenetetrahydrofolate <=> 5-Methyltetrahydrofolate. 5-Methyltetrahydrofolate + NAD+ <=> 5,10-Methylenetetrahydrofolate + NADH + H+ (R07168, EC 1.5.1.54). Catalysed by methylenetetrahydrofolate reductase (NADH): metF (ES15_3735).
* Thiamin monophosphate <=> Thiamine. Thiamin monophosphate + H2O <=> Thiamine + Orthophosphate (R02135, EC 3.1.3.100). Catalysed by ribosome biogenesis GTPase / thiamine phosphate phosphatase: rsgA (ES15_0475).
* 5-Hydroxyisourate <=> 5-Hydroxy-2-oxo-4-ureido-2,5-dihydro-1H-imidazole-5-carboxylate. 5-Hydroxyisourate + H2O <=> 5-Hydroxy-2-oxo-4-ureido-2,5-dihydro-1H-imidazole-5-carboxylate (R06601, EC 3.5.2.17). Catalysed by 5-hydroxyisourate hydrolase: uraH (ES15_0105).
* L-Threonine <=> 2-Oxobutanoate. L-Threonine <=> 2-Oxobutanoate + Ammonia (R00996, EC 4.3.1.19). Catalysed by threonine dehydratase: ilvA (ES15_3708).
* (Gal)1 (GlcNAc)2 (S)1 <=> (Gal)1 (GlcNAc)1 (S)1. G13074 + H2O <=> G01391 + N-Acetyl-D-glucosamine (R07809, EC 3.2.1.52). Catalysed by hexosaminidase: ES15_2737.
* (Gal)1 (GlcNAc)2 (S)2 <=> (Gal)1 (GlcNAc)1 (S)1. G13073 + H2O <=> G01391 + N-Acetyl-D-glucosamine 6-sulfate (R07810, EC 3.2.1.52). Catalysed by hexosaminidase: ES15_2737.
* 7,8-Dihydroneopterin 3'-triphosphate <=> 6-Pyruvoyltetrahydropterin. 7,8-Dihydroneopterin 3'-triphosphate <=> 6-Pyruvoyltetrahydropterin + Triphosphate (R04286, EC 4.2.3.12). Catalysed by 6-pyruvoyltetrahydropterin/6-carboxytetrahydropterin synthase: queD.
* N-Acetyl-D-mannosamine <=> N-Acetyl-D-mannosamine 6-phosphate. ATP + N-Acetyl-D-mannosamine <=> ADP + N-Acetyl-D-mannosamine 6-phosphate (R02705, EC 2.7.1.60). Catalysed by N-acylmannosamine kinase: nanK (ES15_3559).
* Ammonia <=> L-Glutamine. ATP + L-Glutamate + Ammonia <=> ADP + Orthophosphate + L-Glutamine (R00253, EC 6.3.1.2). Catalysed by glutamine synthetase: glnA (ES15_0027).
* (2R)-3-Sulfolactate <=> 3-Sulfopyruvate. (2R)-3-Sulfolactate + NAD+ <=> 3-Sulfopyruvate + NADH + H+ (R07136, EC 1.1.1.37). Catalysed by malate dehydrogenase: mdh.
* 3-Oxopropanoate <=> Acetyl-CoA. 3-Oxopropanoate + CoA + NAD+ <=> Acetyl-CoA + CO2 + NADH + H+ (R00705, EC 1.2.1.18, 1.2.1.27). Catalysed by malonate-semialdehyde dehydrogenase (acetylating) / methylmalonate-semialdehyde dehydrogenase: iolA (ES15_3062).
* 3-Oxopropanoate <=> Acetyl-CoA. 3-Oxopropanoate + CoA + NADP+ <=> Acetyl-CoA + CO2 + NADPH + H+ (R00706, EC 1.2.1.18). Catalysed by malonate-semialdehyde dehydrogenase (acetylating) / methylmalonate-semialdehyde dehydrogenase: iolA.
* O-Phospho-L-homoserine <=> L-Threonine. O-Phospho-L-homoserine + H2O <=> L-Threonine + Orthophosphate (R01466, EC 4.2.3.1). Catalysed by threonine synthase: ES15_3311.
* Reduced FMN <=> FMN. Reduced FMN + NAD+ <=> FMN + NADH + H+ (R05705, EC 1.5.1.41). Catalysed by NAD(P)H-flavin reductase: fre (ES15_3648).
* L-Ribulose 5-phosphate <=> D-Xylulose 5-phosphate (R05850, EC 5.1.3.4). Catalysed by L-ribulose-5-phosphate 4-epimerase: ES15_3261.
* 1-Dephospho-KDO2-lipid A <=> 1-PEtN-KDO2-lipid A. Phosphatidylethanolamine + 1-Dephospho-KDO2-lipid A <=> Diacylglycerol + 1-PEtN-KDO2-lipid A (R12202, EC 2.7.8.43). Catalysed by lipid A ethanolaminephosphotransferase: ES15_2161.
* L-Serine <=> Pyruvate. L-Serine <=> Pyruvate + Ammonia (R00220, EC 4.3.1.17, 4.3.1.19). Catalysed by L-serine dehydratase: sdaA1 (ES15_0768), sdaA2 (ES15_1641); threonine dehydratase: ilvA.
* 8-Amino-7-(carboxyamino)nonanoate <=> Dethiobiotin. 8-Amino-7-(carboxyamino)nonanoate + ATP <=> Dethiobiotin + ADP + Orthophosphate (R12934, EC 6.3.3.3). Catalysed by dethiobiotin synthetase: bioD1, bioD2.
* Decaprenol phosphate + UDP-N-acetyl-D-glucosamine <=> GlcNAc-pyrophosphoryldecaprenol. UDP-N-acetyl-D-glucosamine + Decaprenol phosphate <=> UMP + GlcNAc-pyrophosphoryldecaprenol (R12075, EC 2.7.8.35). Catalysed by UDP-GlcNAc:undecaprenyl-phosphate/decaprenyl-phosphate GlcNAc-1-phosphate transferase: wecA (ES15_3699).
* S-Adenosyl-L-methionine <=> S-Adenosyl-L-homocysteine. S-Adenosyl-L-methionine + DNA cytosine <=> S-Adenosyl-L-homocysteine + 5-Methylcytosine in DNA (R04858, EC 2.1.1.37). Catalysed by DNA (cytosine-5)-methyltransferase 1: dcm (ES15_1468).
* 1D-myo-Inositol 3-phosphate <=> myo-Inositol. 1D-myo-Inositol 3-phosphate + H2O <=> myo-Inositol + Orthophosphate (R01187, EC 3.1.3.25). Catalysed by myo-inositol-1(or 4)-monophosphatase: suhB (ES15_0990).
* Glycerone <=> Glycerone phosphate. ATP + Glycerone <=> ADP + Glycerone phosphate (R01011, EC 2.7.1.29). Catalysed by glycerone kinase: ES15_3420.
* 6-Phospho-D-gluconate <=> 2-Dehydro-3-deoxy-6-phospho-D-gluconate. 6-Phospho-D-gluconate <=> 2-Dehydro-3-deoxy-6-phospho-D-gluconate + H2O (R02036, EC 4.2.1.12). Catalysed by phosphogluconate dehydratase: edd (ES15_1603).
* (S)-Malate <=> Pyruvate + CO2. (S)-Malate + NADP+ <=> Pyruvate + CO2 + NADPH + H+ (R00216, EC 1.1.1.40). Catalysed by malate dehydrogenase (oxaloacetate-decarboxylating)(NADP+): maeB (ES15_1059).
* sn-Glycerol 3-phosphate <=> 1-Acyl-sn-glycerol 3-phosphate. sn-Glycerol 3-phosphate + Acyl-CoA <=> 1-Acyl-sn-glycerol 3-phosphate + CoA (R00851, EC 2.3.1.15). Catalysed by glycerol-3-phosphate O-acyltransferase: plsB (ES15_0406).
* 1-Acyl-sn-glycerol 3-phosphate <=> Phosphatidate. Phosphatidate + CoA <=> 1-Acyl-sn-glycerol 3-phosphate + Acyl-CoA (R02241, EC 2.3.1.51). Catalysed by 1-acyl-sn-glycerol-3-phosphate acyltransferase: plsC (ES15_0657).
* (S)-1-Pyrroline-5-carboxylate <=> L-Proline. L-Proline + NAD+ <=> (S)-1-Pyrroline-5-carboxylate + NADH + H+ (R01248, EC 1.5.1.2). Catalysed by pyrroline-5-carboxylate reductase: proC.
* delta-Carotene <=> alpha-Carotene (R06962, EC 5.5.1.19). Catalysed by lycopene beta-cyclase: crtY.
* 1,6-Anhydro-N-acetyl-beta-muramate <=> N-Acetylmuramic acid 6-phosphate. ATP + 1,6-Anhydro-N-acetyl-beta-muramate + H2O <=> ADP + N-Acetylmuramic acid 6-phosphate (R12755, EC 2.7.1.170). Catalysed by anhydro-N-acetylmuramic acid kinase: anmK (ES15_2151).
* Prephenate <=> L-Arogenate. Oxaloacetate + L-Arogenate <=> L-Aspartate + Prephenate (R01731, EC 2.6.1.57). Catalysed by aromatic-amino-acid transaminase: tyrB.
* alpha-D-Glucose 6-phosphate <=> D-Glucose 1-phosphate. D-Glucose 1-phosphate <=> alpha-D-Glucose 6-phosphate (R00959, EC 5.4.2.2). Catalysed by phosphoglucomutase: ES15_2730.
* Pectin <=> Pectate. Pectin + n H2O <=> n Methanol + Pectate (R02362, EC 3.1.1.11). Catalysed by pectinesterase: ES15_2669.
* L-Ornithine <=> D-Ornithine (R00672, EC 5.1.1.10). Catalysed by amino-acid racemase: ES15_0729.
* L-Arogenate <=> L-Phenylalanine. L-Arogenate <=> L-Phenylalanine + H2O + CO2 (R00691, EC 4.2.1.51). Catalysed by chorismate mutase / prephenate dehydratase: pheA.
* N-Acetyl-D-glucosamine <=> N-Acetyl-D-glucosamine 6-phosphate. ATP + N-Acetyl-D-glucosamine <=> ADP + N-Acetyl-D-glucosamine 6-phosphate (R01201, EC 2.7.1.59). Catalysed by N-acetylglucosamine kinase: nagK (ES15_2368).
* L-Ornithine <=> Putrescine. L-Ornithine <=> Putrescine + CO2 (R00670, EC 4.1.1.17). Catalysed by ornithine decarboxylase: speC1 (ES15_0592), speC2 (ES15_2728).
* Nitrate <=> Nitrite. Nitrate + Hydroquinone <=> Nitrite + Quinone + H2O (R09497, EC 1.7.5.1). Catalysed by nitrate reductase / nitrite oxidoreductase, alpha subunit: narG; nitrate reductase / nitrite oxidoreductase, beta subunit: narH; nitrate reductase gamma subunit: narI.
* Hexadecanoic acid <=> Palmitoyl-CoA. ATP + Hexadecanoic acid + CoA <=> AMP + Palmitoyl-CoA + Diphosphate (R01280, EC 6.2.1.3). Catalysed by long-chain-fatty-acid---CoA ligase: fadD (ES15_1657).
* Ubiquinone + NADH + H+ => Ubiquinol + NAD+. Ubiquinone + NADH + H+ + 4 H+ <=> Ubiquinol + NAD+ + 4 H+ (R11945, EC 7.1.1.2). Catalysed by NADH-quinone oxidoreductase subunit A: nuoA (ES15_1186); NADH-quinone oxidoreductase subunit B: nuoB (ES15_1187); NADH-quinone oxidoreductase subunit E: nuoE (ES15_1189); NADH-quinone oxidoreductase subunit F: nuoF (ES15_1190); NADH-quinone oxidoreductase subunit G: nuoG (ES15_1191); NADH-quinone oxidoreductase subunit H: nuoH (ES15_1192); NADH-quinone oxidoreductase subunit I: nuoI (ES15_1193); NADH-quinone oxidoreductase subunit J: nuoJ (ES15_1194); NADH-quinone oxidoreductase subunit K: nuoK (ES15_1195); NADH-quinone oxidoreductase subunit L: nuoL (ES15_1196); NADH-quinone oxidoreductase subunit M: nuoM (ES15_1197); NADH-quinone oxidoreductase subunit N: nuoN (ES15_1198); NADH-quinone oxidoreductase subunit C/D: nuoCD (ES15_1188).
* D-Ribose 5-phosphate <=> 5-Phospho-alpha-D-ribose 1-diphosphate. ATP + D-Ribose 5-phosphate <=> AMP + 5-Phospho-alpha-D-ribose 1-diphosphate (R01049, EC 2.7.6.1). Catalysed by ribose-phosphate pyrophosphokinase: prsA1 (ES15_0309), prsA2 (ES15_1725).
* 2-Oxoadipate <=> Glutaryl-CoA. 2-Oxoadipate + CoA + NAD+ <=> Glutaryl-CoA + CO2 + NADH + H+ (R01933, EC 1.2.1.-). Catalysed by dihydrolipoyl dehydrogenase: lpd; 2-oxoglutarate dehydrogenase E2 component (dihydrolipoamide succinyltransferase): sucB.
* Malonyl-[acyl-carrier protein] + Hexadecanoyl-[acp] <=> 3-Oxostearoyl-[acp]. Hexadecanoyl-[acp] + Malonyl-[acyl-carrier protein] <=> 3-Oxostearoyl-[acp] + Acyl-carrier protein + CO2 (R07762, EC 2.3.1.179, 2.3.1.41). Catalysed by 3-oxoacyl-[acyl-carrier-protein] synthase I: fabB; 3-oxoacyl-[acyl-carrier-protein] synthase II: fabF.
* 3-Oxostearoyl-[acp] <=> (3R)-3-Hydroxyoctadecanoyl-[acyl-carrier protein]. 3-Oxostearoyl-[acp] + NADPH + H+ <=> (3R)-3-Hydroxyoctadecanoyl-[acyl-carrier protein] + NADP+ (R07763, EC 1.1.1.100). Catalysed by 3-oxoacyl-[acyl-carrier protein] reductase: fabG.
* (3R)-3-Hydroxyoctadecanoyl-[acyl-carrier protein] <=> (2E)-Octadecenoyl-[acp]. (3R)-3-Hydroxyoctadecanoyl-[acyl-carrier protein] <=> (2E)-Octadecenoyl-[acp] + H2O (R07764, EC 2.3.1.-, 4.2.1.-). Catalysed by 3-hydroxyacyl-[acyl-carrier-protein] dehydratase: fabZ.
* (2E)-Octadecenoyl-[acp] <=> Octadecanoyl-[acyl-carrier protein]. (2E)-Octadecenoyl-[acp] + NADH + H+ <=> Octadecanoyl-[acyl-carrier protein] + NAD+ (R07765, EC 1.3.1.9). Catalysed by enoyl-[acyl-carrier protein] reductase I: fabI.
* Octanoic acid <=> [Lipoyl-carrier protein E2]-N6-octanoyl-L-lysine. ATP + Octanoic acid + Lipoyl-carrier protein E2 <=> [Lipoyl-carrier protein E2]-N6-octanoyl-L-lysine + AMP + Diphosphate (R12429, EC 6.3.1.20). Catalysed by lipoate---protein ligase: ES15_3342.
* Retinol <=> Retinal. Retinol + NAD+ <=> Retinal + NADH + H+ (R02124, EC 1.1.1.1). Catalysed by S-(hydroxymethyl)glutathione dehydrogenase / alcohol dehydrogenase: frmA (ES15_1892); alcohol dehydrogenase, propanol-preferring: adhP (ES15_1866).
* CoA <=> Acyl-carrier protein. CoA + Apo-[acyl-carrier protein] <=> Adenosine 3',5'-bisphosphate + Acyl-carrier protein (R01625, EC 2.7.8.7). Catalysed by holo-[acyl-carrier protein] synthase: acpS (ES15_0969); enterobactin synthetase component D / holo-[acyl-carrier protein] synthase: entD (ES15_2801).
* Acyl-carrier protein <=> Pantetheine 4'-phosphate. Acyl-carrier protein + H2O <=> Pantetheine 4'-phosphate + Apo-[acyl-carrier protein] (R01623, EC 3.1.4.14). Catalysed by acyl carrier protein phosphodiesterase: acpH (ES15_2980).
* Pantetheine 4'-phosphate <=> Dephospho-CoA. Dephospho-CoA + H2O <=> Pantetheine 4'-phosphate + AMP (R03036, EC 3.6.1.9). Catalysed by nucleoside triphosphate diphosphatase: mazG (ES15_0780).
* (S)-3-Hydroxybutanoyl-CoA <=> (R)-3-Hydroxybutanoyl-CoA (R03276, EC 5.1.2.3). Catalysed by 3-hydroxyacyl-CoA dehydrogenase / enoyl-CoA hydratase / 3-hydroxybutyryl-CoA epimerase: fadJ; 3-hydroxyacyl-CoA dehydrogenase / enoyl-CoA hydratase / 3-hydroxybutyryl-CoA epimerase / enoyl-CoA isomerase: fadB.
* 3-Oxopropanoate <=> beta-Alanine. beta-Alanine + 2-Oxoglutarate <=> 3-Oxopropanoate + L-Glutamate (R00908, EC 2.6.1.19). Catalysed by 4-aminobutyrate aminotransferase: puuE; 4-aminobutyrate aminotransferase / (S)-3-amino-2-methylpropionate transaminase / 5-aminovalerate transaminase: gabT.
* Propanoyl-CoA <=> Propanoyl phosphate. Propanoyl-CoA + Orthophosphate <=> Propanoyl phosphate + CoA (R00921, EC 2.3.1.8). Catalysed by phosphate acetyltransferase: pta.
* Propanoyl-CoA <=> 2-Methylacetoacetyl-CoA. Propanoyl-CoA + Acetyl-CoA <=> CoA + 2-Methylacetoacetyl-CoA (R00927, EC 2.3.1.16). Catalysed by acetyl-CoA acyltransferase: fadA1, fadA2.
* 2,5-Dichloro-4-oxohex-2-enedioate <=> 2,5-Dichloro-carboxymethylenebut-2-en-4-olide. 2,5-Dichloro-carboxymethylenebut-2-en-4-olide + H2O <=> 2,5-Dichloro-4-oxohex-2-enedioate (R06835, EC 3.1.1.45). Catalysed by carboxymethylenebutenolidase: ES15_3661.
* Fumarate <=> L-Aspartate. L-Aspartate <=> Fumarate + Ammonia (R00490, EC 4.3.1.1). Catalysed by aspartate ammonia-lyase: aspA (ES15_0457).
* L-Glutamate <=> L-Glutamine. L-Glutamine + H2O <=> L-Glutamate + Ammonia (R00256, EC 3.5.1.2, 6.3.5.5). Catalysed by glutaminase: glsA (ES15_1972); carbamoyl-phosphate synthase large subunit: ES15_3278; carbamoyl-phosphate synthase small subunit: ES15_3279.
* 2-Oxoglutaramate <=> 2-Oxoglutarate. 2-Oxoglutaramate + H2O <=> 2-Oxoglutarate + Ammonia (R00269, EC 3.5.1.3). Catalysed by omega-amidase: ES15_3118.
* L-Glutamate <=> D-Glutamate (R00260, EC 5.1.1.3). Catalysed by glutamate racemase: murI (ES15_3716).
* 2-Oxoglutarate <=> L-Glutamate. 2 L-Glutamate + NADP+ <=> L-Glutamine + 2-Oxoglutarate + NADPH + H+ (R00114, EC 1.4.1.13). Catalysed by glutamate synthase (NADPH) large chain: gltB; glutamate synthase (NADPH) small chain: gltD.
* L-Glutamate <=> (S)-1-Pyrroline-5-carboxylate. (S)-1-Pyrroline-5-carboxylate + NAD+ + 2 H2O <=> L-Glutamate + NADH + H+ (R00707, EC 1.2.1.88). Catalysed by RHH-type transcriptional regulator, proline utilization regulon repressor / proline dehydrogenase / delta 1-pyrroline-5-carboxylate dehydrogenase: putA.
* Glyoxylate <=> Glycolate. Glycolate + NADP+ <=> Glyoxylate + NADPH + H+ (R00465, EC 1.1.1.79). Catalysed by glyoxylate/hydroxypyruvate/2-ketogluconate reductase: ES15_0144; glyoxylate/hydroxypyruvate reductase: ghrA.
* (4R)-4-Hydroxy-2-oxoglutarate <=> L-erythro-4-Hydroxyglutamate. L-erythro-4-Hydroxyglutamate + 2-Oxoglutarate <=> (4R)-4-Hydroxy-2-oxoglutarate + L-Glutamate (R05052, EC 2.6.1.1). Catalysed by aspartate aminotransferase: aspC.
* L-erythro-4-Hydroxyglutamate <=> L-1-Pyrroline-3-hydroxy-5-carboxylate. L-1-Pyrroline-3-hydroxy-5-carboxylate + NAD+ + 2 H2O <=> L-erythro-4-Hydroxyglutamate + NADH + H+ (R04444, EC 1.2.1.88). Catalysed by RHH-type transcriptional regulator, proline utilization regulon repressor / proline dehydrogenase / delta 1-pyrroline-5-carboxylate dehydrogenase: putA.
* L-erythro-4-Hydroxyglutamate <=> L-1-Pyrroline-3-hydroxy-5-carboxylate. L-1-Pyrroline-3-hydroxy-5-carboxylate + NADP+ + 2 H2O <=> L-erythro-4-Hydroxyglutamate + NADPH + H+ (R04445, EC 1.2.1.88). Catalysed by RHH-type transcriptional regulator, proline utilization regulon repressor / proline dehydrogenase / delta 1-pyrroline-5-carboxylate dehydrogenase: putA.
* L-erythro-4-Hydroxyglutamate <=> L-4-Hydroxyglutamate semialdehyde. L-erythro-4-Hydroxyglutamate + NADH + H+ <=> L-4-Hydroxyglutamate semialdehyde + NAD+ + H2O (R05051, EC 1.2.1.88). Catalysed by RHH-type transcriptional regulator, proline utilization regulon repressor / proline dehydrogenase / delta 1-pyrroline-5-carboxylate dehydrogenase: putA.
* Glycolaldehyde <=> Glycolate. Glycolaldehyde + NAD+ + H2O <=> Glycolate + NADH + H+ (R01333, EC 1.2.1.21). Catalysed by lactaldehyde dehydrogenase / glycolaldehyde dehydrogenase: aldA (ES15_1885).
* Pyridoxine <=> Pyridoxine phosphate. ATP + Pyridoxine <=> ADP + Pyridoxine phosphate (R01909, EC 2.7.1.35). Catalysed by pyridoxine kinase: pdxK (ES15_2147).
* Pyridoxine <=> Pyridoxine phosphate. Pyridoxine + Orthophosphate <=> Pyridoxine phosphate + H2O (R01911, EC 3.1.3.74). Catalysed by sugar-phosphatase / pyridoxal phosphatase: ES15_3665.
* Glycine <=> L-2-Amino-3-oxobutanoic acid. Acetyl-CoA + Glycine <=> CoA + L-2-Amino-3-oxobutanoic acid (R00371, EC 2.3.1.29). Catalysed by glycine C-acetyltransferase: kbl (ES15_0084).
* Glycine <=> L-Threonine. L-Threonine <=> Glycine + Acetaldehyde (R00751, EC 4.1.2.48). Catalysed by threonine aldolase: itaA (ES15_2562).
* L-Threonine <=> L-2-Amino-3-oxobutanoic acid. L-Threonine + NAD+ <=> L-2-Amino-3-oxobutanoic acid + NADH + H+ (R01465, EC 1.1.1.103). Catalysed by threonine 3-dehydrogenase: tdh (ES15_0085).
* Ammonia <=> Hydroxylamine. Ammonia + NAD+ + H2O <=> Hydroxylamine + NADH + H+ (R00143, EC 1.7.99.1). Catalysed by hydroxylamine reductase: ES15_2559.
* Ammonia <=> Carbamoyl phosphate. ATP + Ammonia + HCO3- <=> ADP + Carbamoyl phosphate + H2O (R00150, EC 2.7.2.2). Catalysed by carbamate kinase: ES15_3435.
* Pyruvate <=> (S)-Lactate. (S)-Lactate + 2 Ferricytochrome c <=> Pyruvate + 2 Ferrocytochrome c + 2 H+ (R00196, EC 1.1.2.3). Catalysed by L-lactate dehydrogenase (cytochrome): lldD (ES15_3755).
* Acetate <=> Acetyl adenylate. ATP + Acetate <=> Diphosphate + Acetyl adenylate (R00316, EC 6.2.1.1). Catalysed by acetyl-CoA synthetase: acs.
* Acetyl adenylate <=> Acetyl-CoA. Acetyl adenylate + CoA <=> AMP + Acetyl-CoA (R00236, EC 6.2.1.1). Catalysed by acetyl-CoA synthetase: acs.
* Acetaldehyde <=> Acetate. Acetaldehyde + NADP+ + H2O <=> Acetate + NADPH + H+ (R00711, EC 1.2.1.-). Catalysed by aldehyde dehydrogenase: ES15_1865.
* Methylphosphonate <=> alpha-D-Ribose 1-methylphosphonate 5-triphosphate. ATP + Methylphosphonate <=> alpha-D-Ribose 1-methylphosphonate 5-triphosphate + Adenine (R10185, EC 2.7.8.37). Catalysed by alpha-D-ribose 1-methylphosphonate 5-triphosphate synthase subunit PhnH: ES15_0445.
* Methylglyoxal <=> Pyruvate. Methylglyoxal + NAD+ + H2O <=> Pyruvate + NADH + H+ (R00203, EC 1.2.1.22). Catalysed by lactaldehyde dehydrogenase / glycolaldehyde dehydrogenase: aldA.
* Acetyl phosphate <=> Acetate. Acetyl phosphate + H2O <=> Acetate + Orthophosphate (R00317, EC 3.6.1.7). Catalysed by acylphosphatase: acyP (ES15_2479).
* Pyruvate <=> Acetyl-CoA. Acetyl-CoA + Formate <=> CoA + Pyruvate (R00212, EC 2.3.1.54). Catalysed by formate C-acetyltransferase: pflD2 (ES15_2537).
* Pyruvate <=> (S)-Lactate. (S)-Lactate + NAD+ <=> Pyruvate + NADH + H+ (R00703, EC 1.1.1.27). Catalysed by L-lactate dehydrogenase: ldh (ES15_1967).
* Pyruvate <=> (R)-Lactate. (R)-Lactate + NAD+ <=> Pyruvate + NADH + H+ (R00704, EC 1.1.1.28). Catalysed by D-lactate dehydrogenase (quinone): dld (ES15_1348); D-lactate dehydrogenase: ldhA (ES15_1870).
* Pyruvate <=> L-Cysteine. L-Cysteine + H2O <=> Hydrogen sulfide + Pyruvate + Ammonia (R00782, EC 4.4.1.1, 4.4.1.13, 4.4.1.28). Catalysed by cystathionine gamma-lyase: ES15_2856; cysteine-S-conjugate beta-lyase: metC; cysteine-S-conjugate beta-lyase: ES15_1579, malY; L-cysteine desulfidase: cysK2.
* L-Cystine <=> Thiocysteine. L-Cystine + H2O <=> Pyruvate + Ammonia + Thiocysteine (R02408, EC 4.4.1.1, 4.4.1.13). Catalysed by cystathionine gamma-lyase: ES15_2856; cysteine-S-conjugate beta-lyase: metC; cysteine-S-conjugate beta-lyase: ES15_1579, malY.
* L-Cysteate <=> 3-Sulfopyruvate. L-Cysteate + 2-Oxoglutarate <=> 3-Sulfopyruvate + L-Glutamate (R02433, EC 2.6.1.1). Catalysed by aspartate aminotransferase: aspC.
* D-Alanine <=> D-Alanyl-D-alanine. ATP + 2 D-Alanine <=> ADP + Orthophosphate + D-Alanyl-D-alanine (R01150, EC 6.3.2.4). Catalysed by D-alanine-D-alanine ligase: ddl (ES15_3006), ES15_3230.
* Pyruvate <=> Mercaptopyruvate. Mercaptopyruvate + Thioredoxin <=> Hydrogen sulfide + Pyruvate + Thioredoxin disulfide (R03105, EC 2.8.1.2). Catalysed by thiosulfate/3-mercaptopyruvate sulfurtransferase: sseA (ES15_1005).
* L-Cysteine <=> D-Cysteine (R00903, EC 5.1.1.10). Catalysed by amino-acid racemase: ES15_0729.
* D-Cysteine <=> Pyruvate. D-Cysteine + H2O <=> Hydrogen sulfide + Ammonia + Pyruvate (R01874, EC 4.4.1.15). Catalysed by D-cysteine desulfhydrase: dcyD (ES15_1525).
* Pyruvate <=> Acetate. Pyruvate + Ubiquinone + H2O <=> Acetate + Ubiquinol + CO2 (R03145, EC 1.2.5.1). Catalysed by pyruvate dehydrogenase (quinone): poxB1 (ES15_0945), poxB2 (ES15_2561).
* 3-Sulfinylpyruvate <=> 3-Sulfino-L-alanine. 3-Sulfino-L-alanine + 2-Oxoglutarate <=> 3-Sulfinylpyruvate + L-Glutamate (R02619, EC 2.6.1.1). Catalysed by aspartate aminotransferase: aspC.
* L-Cysteine + [Enzyme]-cysteine <=> [Enzyme]-S-sulfanylcysteine. [Enzyme]-cysteine + L-Cysteine <=> [Enzyme]-S-sulfanylcysteine + L-Alanine (R07460, EC 2.8.1.7). Catalysed by cysteine desulfurase: iscS (ES15_0993).
* Pyruvate <=> (R)-Lactate. (R)-Lactate + Quinone <=> Pyruvate + Hydroquinone (R11591, EC 1.1.5.12). Catalysed by D-lactate dehydrogenase (quinone): dld.
* Mercaptopyruvate <=> L-Cysteine. L-Cysteine + 2-Oxoglutarate <=> Mercaptopyruvate + Glutamate (R00896, EC 2.6.1.1). Catalysed by aspartate aminotransferase: aspC.
* Methylglyoxal <=> Hydroxyacetone. Methylglyoxal + NADPH + H+ <=> Hydroxyacetone + NADP+ (R02528, EC 1.1.1.-). Catalysed by NADP-dependent alcohol dehydrogenase: yqhD (ES15_0566).
* Phosphoenolpyruvate <=> Pyruvate. Nucleoside triphosphate + Pyruvate <=> NDP + Phosphoenolpyruvate (R02320, EC 2.7.1.40). Catalysed by pyruvate kinase: pyk1, pyk2.
* Oxaloacetate <=> L-Aspartate. L-Aspartate + H2O + Oxygen <=> Oxaloacetate + Ammonia + Hydrogen peroxide (R00357, EC 1.4.3.16). Catalysed by L-aspartate oxidase: nadB.
* 2-Oxoglutarate <=> Succinyl-CoA. 2-Oxoglutarate + CoA + NAD+ <=> Succinyl-CoA + CO2 + NADH + H+ (R08549, EC 1.2.1.105). Catalysed by 2-oxoglutarate dehydrogenase E1 component: sucA; dihydrolipoyl dehydrogenase: lpd; 2-oxoglutarate dehydrogenase E2 component (dihydrolipoamide succinyltransferase): sucB.
* D-Glutamate <=> D-Glutamine. D-Glutamine + H2O <=> D-Glutamate + Ammonia (R01579, EC 3.5.1.2). Catalysed by glutaminase: glsA.
* L-Glutamine <=> D-Glutamine (R00579, EC 5.1.1.10). Catalysed by amino-acid racemase: ES15_0729.
* 4-Hydroxybutanoic acid <=> Succinate semialdehyde. 4-Hydroxybutanoic acid + NAD+ <=> Succinate semialdehyde + NADH + H+ (R01644, EC 1.1.1.61). Catalysed by 4-hydroxybutyrate dehydrogenase / sulfolactaldehyde 3-reductase: ES15_0037.
* 2-Methylprop-2-enoyl-CoA <=> (S)-3-Hydroxyisobutyryl-CoA. 2-Methylprop-2-enoyl-CoA + H2O <=> (S)-3-Hydroxyisobutyryl-CoA (R04224, EC 4.2.1.17). Catalysed by 3-hydroxyacyl-CoA dehydrogenase / enoyl-CoA hydratase / 3-hydroxybutyryl-CoA epimerase: fadJ; 3-hydroxyacyl-CoA dehydrogenase / enoyl-CoA hydratase / 3-hydroxybutyryl-CoA epimerase / enoyl-CoA isomerase: fadB.
* (S)-Methylmalonate semialdehyde <=> Propanoyl-CoA. (S)-Methylmalonate semialdehyde + CoA + NAD+ <=> Propanoyl-CoA + CO2 + NADH + H+ (R00935, EC 1.2.1.27). Catalysed by malonate-semialdehyde dehydrogenase (acetylating) / methylmalonate-semialdehyde dehydrogenase: iolA.
* (S)-Methylmalonate semialdehyde <=> L-3-Aminoisobutanoate. L-3-Aminoisobutanoate + 2-Oxoglutarate <=> (S)-Methylmalonate semialdehyde + L-Glutamate (R04188, EC 2.6.1.22). Catalysed by 4-aminobutyrate aminotransferase / (S)-3-amino-2-methylpropionate transaminase / 5-aminovalerate transaminase: gabT.
* (9Z,12Z,15Z)-Octadecatrienoic acid <=> Phosphatidylcholine. Phosphatidylcholine + H2O <=> 1-Acyl-sn-glycero-3-phosphocholine + (9Z,12Z,15Z)-Octadecatrienoic acid (R07859, EC 3.1.1.4). Catalysed by phospholipase A1/A2: pldA (ES15_3670).
* (9Z,12Z,15Z)-Octadecatrienoic acid <=> Phosphatidylcholine. Phosphatidylcholine + H2O <=> 2-Acyl-sn-glycero-3-phosphocholine + (9Z,12Z,15Z)-Octadecatrienoic acid (R07860, EC 3.1.1.32). Catalysed by phospholipase A1/A2: pldA.
* D-Phenylalanine <=> Phenylpyruvate. D-Phenylalanine + H2O + Quinone <=> Phenylpyruvate + Ammonia + Hydroquinone (R01374, EC 1.4.5.1). Catalysed by D-amino-acid dehydrogenase: dadA (ES15_1701).
* L-Phenylalanine <=> N-Acetyl-L-phenylalanine. Acetyl-CoA + L-Phenylalanine <=> CoA + N-Acetyl-L-phenylalanine (R00693, EC 2.3.1.53). Catalysed by L-phenylalanine/L-methionine N-acetyltransferase: yhhY (ES15_0230).

This pathway is Metabolic pathways - Cronobacter sakazakii ES15.
KEGG pathway csk01100
